One subsystem of AGORA2 Escherichia coli CFT073, a genome-scale metabolic model of Escherichia coli CFT073, version 2.01: 20 reactions and 13 genes.

reaction | equation | compartment | EC | gene rule | PMID
adenosylcobinamide-phosphate synthase | adenosyl-cobyric acid + 1-Aminopropan-2-ol + ATP → Adenosyl cobinamide + ADP + H+ + phosphate | cytosol | 6.3.1.10 | 199310.4.1308.peg | -
Adenosyl cobinamide kinase | Adenosyl cobinamide + ATP → Adenosyl cobinamide phosphate + ADP + H+ | cytosol | 2.7.1.156 | C_RS11750 or (C_RS00350 or WP_000951859.1) | -
Adenosyl cobinamide phosphate guanyltransferase | Adenosyl cobinamide phosphate + GTP + H+ → Adenosine-GDP-cobinamide + Diphosphate | cytosol | 2.7.1.156 | 199310.4.2327_35.peg | -
Adenosylcobalamin 5-phosphate synthase | Adenosine-GDP-cobinamide + N1-(alpha-D-ribosyl)-5,6-dimethylbenzimidazole → Adenosylcobalamin + GMP + H+ | cytosol | 3.1.3.73 | 199310.4.2326_37.peg | -
cob(I)alamin adenosyltransferase | ATP + Cob(I)alamin + H+ ⇌ Adenosylcobalamin + triphosphate(5-) | cytosol | 2.5.1.17 | - | -
Cobinamide adenyltransferase | ATP + Cobinamide + H+ ⇌ Adenosyl cobinamide + triphosphate(5-) | cytosol | 2.5.1.17 | C_RS08115 | -
Adenosyl cobinamide kinase (GTP) | Adenosyl cobinamide + GTP → Adenosyl cobinamide phosphate + GDP + H+ | cytosol | 2.7.1.156 | C_RS11750 or (C_RS00350 or WP_000951859.1) | -
adenosylcobinamide-phosphate synthase | adenosyl-cobyric acid + D-1-Aminopropan-2-ol O-phosphate + ATP → Adenosyl cobinamide phosphate + ADP + H+ + phosphate | cytosol | 6.3.1.10 | 199310.4.1308.peg | -
precorrin-4 C11-methyltransferase | S-Adenosyl-L-methionine + cobalt-precorrin 4 → S-Adenosyl-L-homocysteine + cobalt-precorrin 5 + H+ | cytosol | 2.1.1.133 | - | -
S adenosyl L methionine precorrin 1 C methyltransferase | S-Adenosyl-L-methionine + Precorrin 1 ⇌ S-Adenosyl-L-homocysteine + dihydrosirohydrochlorin | cytosol | - | C_RS19625 | -
S adenosyl L methionine uroporphyrinogen III C methyltransferase | S-Adenosyl-L-methionine + Uroporphyrinogen III ⇌ S-Adenosyl-L-homocysteine + H+ + Precorrin 1 | cytosol | - | C_RS19625 | -
sirohydrochlorin dehydrogenase (NAD) | dihydrosirohydrochlorin + NAD+ → H+ + NADH + sirohydrochlorin | cytosol | 1.3.1.76, 2.1.1.107 | 199310.4.3893_1_2.peg or 199310.4.3893_1_2.peg | -
sirohydrochlorin ferrochelatase | Fe2+ + sirohydrochlorin → 3 H+ + Siroheme | cytosol | 2.1.1.107, 1.3.1.76, 4.99.1.4 | C_RS19625 | -
precorrin-5 C1-methyltransferase | S-Adenosyl-L-methionine + cobalt-precorrin 5 + H2O → Acetaldehyde + S-Adenosyl-L-homocysteine + cobalt-precorrin 6 + H+ | cytosol | 2.1.1.- | - | -
Oxygen Independent coproporphyrinogen-III oxidase | 2 S-Adenosyl-L-methionine + Coproporphyrinogen III → 2 CO2 + 2 5-Deoxyadenosine + 2 L-methionine + Protoporphyrinogen IX | cytosol | 1.3.99.22 | C_RS22745 | -
protoporphyrinogen oxidase (anaerobic) | 3 Fumarate + Protoporphyrinogen IX → Protoporphyrin + 3 Succinate | cytosol | 1.3.3.4 | C_RS22660 | -
cob(II)yrinic acid a,c-diamide reductase | 2 Cob(II)yrinate a,c diamide + NADH → 2 Cob(I)yrinate a,c diamide + H+ + NAD+ | cytosol | 1.16.8.1 | - | -
cob(I)yrinic acid a,c-diamide adenosyltransferase | ATP + Cob(I)yrinate a,c diamide + H+ → Adenosyl cobyrinate diamide + triphosphate(5-) | cytosol | 2.5.1.17 | 199310.4.1615_31.peg | -
L threonine kinase | ATP + L-threonine → ADP + H+ + L-Threonine O-3-phosphate | cytosol | 2.7.1.177 | - | -
alpha-ribazole 5-phosphate phosphatase | N1-(5-Phospho-alpha-D-ribosyl)-5,6-dimethylbenzimidazole + H2O → phosphate + N1-(alpha-D-ribosyl)-5,6-dimethylbenzimidazole | cytosol | 3.1.3.- | C_RS03390 | -

Subsystem: Vitamin B12 metabolism